One subsystem of temp_beforeGIMME (diCenzo-Lab/011_2023_Soybean_FBA), a genome-scale metabolic model of an organism or community that the file does not name: 8 reactions and 24 genes.
The model file names no subsystems; reactions are grouped by the subsystem or pathway that their identifiers have in BiGG, VMH, KEGG or MetaCyc, so a group may be only a fragment of its pathway.

- Bacteroid_atp + Bacteroid_glc_bD => Bacteroid_adp + Bacteroid_g6p_B in the cytosol. Bacteroid_AGBD6PT, encoded by Bacteroid_blr4550 or Bacteroid_blr4658.
- Bacteroid_g6p_B <=> Bacteroid_f6p_B in the cytosol. Bacteroid_G6PI2, encoded by Bacteroid_blr6758.
- Bacteroid_etoh + Bacteroid_nad <=> Bacteroid_acald + Bacteroid_h + Bacteroid_nadh in the cytosol. Bacteroid_ALCD2, encoded by Bacteroid_bll4101 or Bacteroid_bll5655 or Bacteroid_bll7898 or Bacteroid_blr2780 or Bacteroid_blr3675 or Bacteroid_blr4874 or Bacteroid_blr6070 or Bacteroid_blr6215.
- Bacteroid_g3p + Bacteroid_nad + Bacteroid_pi <=> Bacteroid_13dpg + 2 Bacteroid_h + Bacteroid_nadh in the cytosol. Bacteroid_GAPD, encoded by Bacteroid_bll1523.
- Bacteroid_glc_A + Bacteroid_h + Bacteroid_pnphis__L => Bacteroid_g6p_A + Bacteroid_his__L__p in the cytosol. Bacteroid_PPSPTG, no gene assigned.
- Bacteroid_MNXM303 + 2 Bacteroid_cytcc => 8 Bacteroid_MNXM1 + 2 Bacteroid_MNXM746 + Bacteroid_MNXM75 in the extracellular space. Bacteroid_ECCOR, encoded by Bacteroid_blr6207.
- Bacteroid_glc_A <=> Bacteroid_glc_bD in the extracellular space. Bacteroid_GalMr, encoded by Bacteroid_blr3206.
- Bacteroid_coa + Bacteroid_nad + Bacteroid_pyr => Bacteroid_accoa + Bacteroid_co2 + Bacteroid_nadh in the cytosol. Bacteroid_PDH, encoded by (Bacteroid_bll4782 and Bacteroid_bll4783 and (Bacteroid_blr2815 or Bacteroid_blr3720)) and (Bacteroid_bll4779 or Bacteroid_blr3721) and (Bacteroid_bll0449 or Bacteroid_bll4778 or Bacteroid_blr3722 or Bacteroid_blr6334).

Genes: Bacteroid_blr4550, Bacteroid_blr4658, Bacteroid_bll4101, Bacteroid_bll5655, Bacteroid_bll7898, Bacteroid_blr2780, Bacteroid_blr3675, Bacteroid_blr4874, Bacteroid_blr6070, Bacteroid_blr6215, Bacteroid_blr6207, Bacteroid_blr6758, Bacteroid_blr3206, Bacteroid_bll1523, Bacteroid_bll4782, Bacteroid_bll4783, Bacteroid_blr2815, Bacteroid_blr3720, Bacteroid_bll4779, Bacteroid_blr3721, Bacteroid_bll0449, Bacteroid_bll4778, Bacteroid_blr3722, Bacteroid_blr6334

Subsystem: bja00010